One subsystem of Th1_Cell_SpecificModel (HelikarLab/COMO), a genome-scale metabolic model of Homo sapiens: 48 reactions and 23 genes.

reaction | equation | compartment | EC | gene rule | PMID
N-Acetyl-Galactosamine Lysosomal Efflux | N-Acetyl-D-Galactosamine [lysosome] => N-Acetyl-D-Galactosamine [cytoplasm] | several | - | - | -
N-Acetyl-Glucosamine Lysosomal Efflux | N-Acetyl-D-Glucosamine [lysosome] => N-Acetyl-D-Glucosamine [cytoplasm] | several | - | - | -
V-Type ATPase, H+ Transporting, Lysosomal | ATP [cytoplasm] + H2O [cytoplasm] => ADP [cytoplasm] + H+ [lysosome] + Orthophosphate [cytoplasm] | several | 3.6.3.14 | ((ATP6V0A4 and ATP6V0B and ATP6V0C and ATP6V0E1 and ATP6V0D2) or (ATP6V0A4 and ATP6V0B and ATP6V0C and ATP6V0E1 and ATP6V0D1) or (ATP6V0B and ATP6V0C and ATP6V0E1 and ATP6V0A1 and ATP6V0D2) or (ATP6V0B and ATP6V0C and ATP6V0E1 and ATP6V0A1 and ATP6V0D1) or (ATP6V0B and ATP6V0C and ATP6V0E1 and TCIRG1 and ATP6V0D1) or (ATP6V0B and ATP6V0C and ATP6V0E1 and ATP6V0D1 and ATP6V0A2) or (ATP6V0B and ATP6V0C and ATP6V0E1 and TCIRG1 and ATP6V0D2) or (ATP6V0B and ATP6V0C and ATP6V0E1 and ATP6V0D2 and ATP6V0A2)) and ((ATP6V1D and ATP6V1F and ATP6V1E1 and ATP6V1C2 and ATP6V1A and ATP6V1H and ATP6V1G1 and ATP6V1B2) or (ATP6V1D and ATP6V1F and ATP6V1G3 and ATP6V1C2 and ATP6V1B1 and ATP6V1E2 and ATP6V1H and ATP6V1A) or (ATP6V1D and ATP6V1H and ATP6V1F and ATP6V1G2 and ATP6V1E2 and ATP6V1A and ATP6V1B2 and ATP6V1C1) or (ATP6V1D and ATP6V1F and ATP6V1C2 and ATP6V1G2 and ATP6V1A and ATP6V1E2 and ATP6V1H and ATP6V1B2) or (ATP6V1D and ATP6V1F and ATP6V1G2 and ATP6V1H and ATP6V1E1 and ATP6V1C1 and ATP6V1A and ATP6V1B2) or (ATP6V1D and ATP6V1H and ATP6V1F and ATP6V1G3 and ATP6V1E1 and ATP6V1B1 and ATP6V1A and ATP6V1C1) or (ATP6V1D and ATP6V1F and ATP6V1C2 and ATP6V1E2 and ATP6V1G3 and ATP6V1H and ATP6V1A and ATP6V1B2) or (ATP6V1D and ATP6V1F and ATP6V1H and ATP6V1E1 and ATP6V1C2 and ATP6V1G2 and ATP6V1B1 and ATP6V1A) or (ATP6V1D and ATP6V1H and ATP6V1F and ATP6V1A and ATP6V1E2 and ATP6V1G1 and ATP6V1C1 and ATP6V1B2) or (ATP6V1D and ATP6V1H and ATP6V1F and ATP6V1G2 and ATP6V1C2 and ATP6V1B1 and ATP6V1E2 and ATP6V1A) or (ATP6V1D and ATP6V1F and ATP6V1G2 and ATP6V1B1 and ATP6V1E1 and ATP6V1C1 and ATP6V1A and ATP6V1H) or (ATP6V1D and ATP6V1F and ATP6V1E2 and ATP6V1G3 and ATP6V1H and ATP6V1A and ATP6V1B2 and ATP6V1C1) or (ATP6V1D and ATP6V1F and ATP6V1E1 and ATP6V1A and ATP6V1H and ATP6V1G3 and ATP6V1C1 and ATP6V1B2) or (ATP6V1D and ATP6V1H and ATP6V1F and ATP6V1G2 and ATP6V1B1 and ATP6V1E2 and ATP6V1C1 and ATP6V1A) or (ATP6V1D and ATP6V1H and ATP6V1F and ATP6V1B1 and ATP6V1A and ATP6V1E2 and ATP6V1G1 and ATP6V1C1) or (ATP6V1D and ATP6V1H and ATP6V1F and ATP6V1B1 and ATP6V1E2 and ATP6V1G3 and ATP6V1C1 and ATP6V1A) or (ATP6V1D and ATP6V1F and ATP6V1C2 and ATP6V1G2 and ATP6V1B1 and ATP6V1E2 and ATP6V1H and ATP6V1A) or (ATP6V1D and ATP6V1H and ATP6V1F and ATP6V1G3 and ATP6V1E1 and ATP6V1C2 and ATP6V1A and ATP6V1B2) or (ATP6V1D and ATP6V1H and ATP6V1F and ATP6V1C2 and ATP6V1A and ATP6V1E2 and ATP6V1G1 and ATP6V1B2) or (ATP6V1D and ATP6V1F and ATP6V1E1 and ATP6V1C1 and ATP6V1A and ATP6V1H and ATP6V1G1 and ATP6V1B2) or (ATP6V1D and ATP6V1H and ATP6V1F and ATP6V1E1 and ATP6V1C2 and ATP6V1G2 and ATP6V1A and ATP6V1B2) or (ATP6V1D and ATP6V1F and ATP6V1E1 and ATP6V1C2 and ATP6V1B1 and ATP6V1A and ATP6V1H and ATP6V1G3) or (ATP6V1D and ATP6V1H and ATP6V1F and ATP6V1C2 and ATP6V1B1 and ATP6V1A and ATP6V1E2 and ATP6V1G1) or (ATP6V1D and ATP6V1F and ATP6V1B1 and ATP6V1G1 and ATP6V1H and ATP6V1E1 and ATP6V1C1 and ATP6V1A) or (ATP6V1D and ATP6V1F and ATP6V1E1 and ATP6V1C2 and ATP6V1B1 and ATP6V1A and ATP6V1H and ATP6V1G1)) | -
Transport of Coenzyme A (Diffusion), Lysosomal | CoA [cytoplasm] <=> CoA [lysosome] | several | - | - | -
Intracellular Transport of Cervonic Acid, C22:6 N-3 | Cervonic Acid, C22:6 N-3 [lysosome] <=> Cervonic Acid, C22:6 N-3 [cytoplasm] | several | - | - | -
Digalside Hs Intracellular Transport | Digalactosylceramide [cytoplasm] <=> Digalactosylceramide [lysosome] | several | - | - | -
Transport of Dephospho Coenzyme A via Diffusion, Lysosomal | Dephospho Coenzyme A [lysosome] <=> Dephospho Coenzyme A [cytoplasm] | several | - | - | -
Transport of Galactosyl Glucosyl Ceramide | Galactosyl Glucosyl Ceramide [cytoplasm] <=> Galactosyl Glucosyl Ceramide [lysosome] | several | - | - | -
Galactocerebroside Intracellular Transport | D-Galactosyl-N-Acylsphingosine [cytoplasm] <=> D-Galactosyl-N-Acylsphingosine [lysosome] | several | - | - | -
Galactose Efflux from Lysosome | D-Galactose [lysosome] => D-Galactose [cytoplasm] | several | - | - | -
Globoside Intracellular Transport | Globoside [cytoplasm] <=> Globoside [lysosome] | several | - | - | -
Glucose Efflux from Lysosome | D-Glucose [lysosome] => D-Glucose [cytoplasm] | several | - | - | -
Transport of Glucuronate into Lysososme | D-Glucuronate [cytoplasm] + H+ [cytoplasm] <=> D-Glucuronate [lysosome] + H+ [lysosome] | several | - | SLC17A5 | 2768261, 10581036, 2768266
Hydrogen Peroxide Lysosomal Transport via Diffusion | Hydrogen Peroxide [cytoplasm] <=> Hydrogen Peroxide [lysosome] | several | - | - | -
H2O Transport, Lysosomal | H2O [cytoplasm] <=> H2O [lysosome] | several | - | - | -
Hyaluronan Transport, Extracellular to Lysosome | Hyaluronan [extracellular] => Hyaluronan [lysosome] | several | - | - | -
HMR 0769 | D-Glucosyl-N-Acylsphingosine [cytoplasm] <=> D-Glucosyl-N-Acylsphingosine [lysosome] | several | - | - | -
HMR 2087 | 4-Hydroxyestradiol [cytoplasm] <=> 4-Hydroxyestradiol [lysosome] | several | - | - | -
HMR 2090 | 17Beta-Estradiol-3,4-Semiquinone [cytoplasm] <=> 17Beta-Estradiol-3,4-Semiquinone [lysosome] | several | - | - | -
HMR 7199 | Protein-Linked Serine Residue (Glycosaminoglycan Attachment Site) [cytoplasm] <=> Protein-Linked Serine Residue (Glycosaminoglycan Attachment Site) [lysosome] | several | - | - | -
HMR 7198 | Protein-Linked Serine Residue (Glycosaminoglycan Attachment Site) [lysosome] <=> Protein-Linked Serine Residue (Glycosaminoglycan Attachment Site) [endoplasmic_reticulum] | several | - | - | -
HMR 8588 | Maltose [cytoplasm] <=> Maltose [lysosome] | several | - | - | -
HMR 8590 | Maltotriose [cytoplasm] <=> Maltotriose [lysosome] | several | - | - | -
Nitrite Dioxide Transport, Assumed Diffusion | H+ [extracellular] + Nitrite [extracellular] <=> H+ [cytoplasm] + Nitrite [cytoplasm] | several | - | - | -
Transport Reaction | Arachidonate [lysosome] <=> Arachidonate [cytoplasm] | several | - | - | -
Transport Reaction | Hexadecanoate (N-C16:0) [lysosome] <=> Hexadecanoate (N-C16:0) [cytoplasm] | several | - | - | -
Vesicular Transport | Linoleate [lysosome] => Linoleate [endoplasmic_reticulum] | several | - | - | -
Vesicular Transport | Linoleate [lysosome] <=> Linoleate [cytoplasm] | several | - | - | -
Vesicular Transport | Cholesterol [lysosome] => Cholesterol [cytoplasm] | several | - | - | -
Facilitated Diffusion | Orthophosphate [lysosome] => Orthophosphate [cytoplasm] | several | - | - | -
Vesicular Transport | Gamma-Linolenate [cytoplasm] => Gamma-Linolenate [lysosome] | several | - | - | -
Vesicular Transport | Gamma-Linolenate [lysosome] => Gamma-Linolenate [endoplasmic_reticulum] | several | - | - | -
Vesicular Transport | Octadecenoate (N-C18:1) [lysosome] => Octadecenoate (N-C18:1) [endoplasmic_reticulum] | several | - | - | -
Vesicular Transport | Octadecenoate (N-C18:1) [lysosome] <=> Octadecenoate (N-C18:1) [cytoplasm] | several | - | - | -
Vesicular Transport | Hexadecenoate (N-C16:1) [cytoplasm] => Hexadecenoate (N-C16:1) [lysosome] | several | - | - | -
Vesicular Transport | Alpha-Linolenate [cytoplasm] => Alpha-Linolenate [lysosome] | several | - | - | -
Vesicular Transport | Alpha-Linolenate [lysosome] => Alpha-Linolenate [endoplasmic_reticulum] | several | - | - | -
Vesicular Transport | Dihomo-Gamma-Linolenate [cytoplasm] => Dihomo-Gamma-Linolenate [lysosome] | several | - | - | -
Vesicular Transport | Dihomo-Gamma-Linolenate [lysosome] => Dihomo-Gamma-Linolenate [endoplasmic_reticulum] | several | - | - | -
Sulfate Transport, Lysosomal | Sulfate [lysosome] <=> Sulfate [cytoplasm] | several | - | - | -
Sphingomyelin Intracellular Transport | Sphingomyelin [cytoplasm] <=> Sphingomyelin [lysosome] | several | - | - | -
HMR 5249 | Sphingomyelin [lysosome] => Sphingomyelin [endoplasmic_reticulum] | several | - | - | -
Trihexosyl Ceramide Transport, Lysosomal | Trihexosyl Ceramide [cytoplasm] => Trihexosyl Ceramide [lysosome] | several | - | - | -
Intracellular Transport of Timnodonic Acid | Timnodonic Acid C20:5, N-3 [lysosome] <=> Timnodonic Acid C20:5, N-3 [cytoplasm] | several | - | - | -
Intracellular Transport of 1-Linoleoyl-Cholesterol, Cholesterol-Ester (18:2, Delta 9, 12) | 1-Linoleoyl-Cholesterol, Cholesterol-Ester (18:2, Delta 9, 12) [cytoplasm] <=> 1-Linoleoyl-Cholesterol, Cholesterol-Ester (18:2, Delta 9, 12) [lysosome] | several | - | - | -
Intracellular Transport of 1-Gamma-Linolenoyl-Cholesterol, Cholesterol-Ester (18:3, Delta 6, 9, 12) | 1-Gamma-Linolenoyl-Cholesterol, Cholesterol-Ester (18:3, Delta 6, 9, 12) [cytoplasm] <=> 1-Gamma-Linolenoyl-Cholesterol, Cholesterol-Ester (18:3, Delta 6, 9, 12) [lysosome] | several | - | - | -
Intracellular Transport of 1-Timnodnoyl-Cholesterol, Cholesterol-Ester (20:5, Delta 5, 8, 11, 14, 17) | 1-Timnodnoyl-Cholesterol, Cholesterol-Ester (20:5, Delta 5,8,11,14,17) [cytoplasm] <=> 1-Timnodnoyl-Cholesterol, Cholesterol-Ester (20:5, Delta 5,8,11,14,17) [lysosome] | several | - | - | -
Intracellular Transport of Cholesteryl Docosahexanoate, Cholesterol-Ester (22:6, Delta 4, 7, 10, 13, 16, 19) | Cholesteryl Docosahexanoate, Cholesterol-Ester (22:6, Delta 4,7,10,13,16,19) [cytoplasm] <=> Cholesteryl Docosahexanoate, Cholesterol-Ester (22:6, Delta 4,7,10,13,16,19) [lysosome] | several | - | - | -

Subsystem: Transport, lysosomal